AGORA2 Bacillus cereus Rock1 15: Purine catabolism
Organism: Bacillus cereus Rock1 15
16 reactions and 34 genes.

1. 5aizc decarboxylase (5AIZCDC), EC 4.1.1.21
   5-amino-1-(5-phospho-D-ribosyl)imidazole-4-carboxylate + H+ -> 5-amino-1-(5-phospho-D-ribosyl)imidazole + CO2  (cytosol)
   Genes: (BCERE0018_RS01640 and BCERE0018_RS01645) or BCERE0018_RS01640 or BCERE0018_RS01645

2. 5-Hydroxyisourate amidohydrolase (5HISAH)
   5-Hydroxyisourate + H2O <-> 5-Hydroxy-2-oxo-4-ureido-2,5-dihydro-1H-imidazole-5-carboxylate + H+  (cytosol)
   Genes: WP_000139930.1 or WP_001108367.1 or BCERE0018_RS18430

3. adenosine hydrolase (ADNUC), EC 3.2.2.8
   Adenosine + H2O -> Adenine + D-ribose  (cytosol)
   Genes: BCERE0018_RS10785 or BCERE0018_RS24395 or BCERE0018_RS13355 or BCERE0018_RS12320 or WP_001125058.1 or BCERE0018_RS16490 or WP_001223684.1

4. Purine-Nucleoside Phosphorylase (Deoxyadenosine) (PUNP2), EC 2.4.2.1
   2-deoxyadenosine + phosphate <-> 2-Deoxy-D-ribose 1-phosphate + Adenine  (cytosol)
   Genes: (BCERE0018_RS23885 or BCERE0018_RS06820 or BCERE0018_RS19465) or (WP_000110703.1 or WP_001078446.1)

5. Purine-Nucleoside Phosphorylase (Deoxyguanosine) (PUNP4), EC 2.4.2.1, 2.4.2.4
   Deoxyguanosine + phosphate <-> 2-Deoxy-D-ribose 1-phosphate + Guanine  (cytosol)
   Genes: (BCERE0018_RS19465 or BCERE0018_RS06820 or BCERE0018_RS23885) or (WP_001078446.1 or WP_000110703.1)

6. Purine-Nucleoside Phosphorylase (Deoxyinosine) (PUNP6), EC 2.4.2.1, 2.4.2.4
   Deoxyinosine + phosphate <-> 2-Deoxy-D-ribose 1-phosphate + Hypoxanthine  (cytosol)
   Genes: (BCERE0018_RS23885 or BCERE0018_RS06820 or BCERE0018_RS19465) or (WP_001078446.1 or WP_000110703.1)

7. Purine-Nucleoside Phosphorylase (Inosine) (PUNP5), EC 2.4.2.1, 2.4.2.15
   Inosine + phosphate <-> Hypoxanthine + alpha-D-Ribose 1-phosphate  (cytosol)
   Genes: (BCERE0018_RS23885 or BCERE0018_RS06820 or BCERE0018_RS19465) or (WP_000110703.1 or WP_001078446.1) or WP_001092227.1

8. Purine nucleoside:orthophosphate ribosyltransferase (PNSDOPRT)
   Nebularine + phosphate <-> Purine + alpha-D-Ribose 1-phosphate  (cytosol)
   Genes: WP_000110703.1 or WP_001078446.1

9. Purine-Nucleoside Phosphorylase (Guanosine) (PUNP3), EC 2.4.2.1, 2.4.2.15
   Guanosine + phosphate <-> Guanine + alpha-D-Ribose 1-phosphate  (cytosol)
   Genes: (BCERE0018_RS23885 or BCERE0018_RS19465 or BCERE0018_RS06820) or (WP_001078446.1 or WP_000110703.1) or WP_001092227.1

10. Urate-3-ribonucleoside:orthophosphate D-ribosyltransferase (URNRT)
   phosphate + Urate-3-ribonucleoside <-> alpha-D-Ribose 1-phosphate + Urate  (cytosol)
   Genes: BCERE0018_RS19460 or WP_002093946.1 or WP_001243069.1 or BCERE0018_RS08625

11. Allantoate amidinohydrolase (ALLTAH), EC 3.5.3.4
   allantoate + H2O <-> (-)-Ureidoglycolate + Urea  (cytosol)
   Genes: WP_000399838.1

12. Ureidoglycine aminohydrolase (URDGLYAH), EC 3.5.3.26
   H2O + Ureidoglycine <-> Ammonium + (-)-Ureidoglycolate  (cytosol)
   Genes: BCERE0018_RS28375 or WP_001244185.1 or WP_000724488.1 or WP_000709186.1

13. 5-Nucleotidase (IMP) (NTD11), EC 3.1.3.5, 3.1.3.99
   H2O + IMP -> Inosine + phosphate  (cytosol)
   Genes: BCERE0018_RS19535 or BCERE0018_RS14530

14. 5-Ureido-4-imidazole carboxylate hydrolase (UICH)
   5-Ureido-4-imidazole carboxylate + H2O + 2 H+ <-> 4-Amino-5-imidazolecarboxylic acid + CO2 + Ammonium  (cytosol)
   Genes: BCERE0018_RS28375 or WP_001244185.1 or WP_000724488.1 or WP_000709186.1

15. xanthine phosphoribosyltransferase (XPPT), EC 2.4.2.22, 2.4.2.8
   5-Phospho-alpha-D-ribose 1-diphosphate + Xanthine -> Diphosphate + Xanthosine 5-phosphate  (cytosol)
   Genes: (BCERE0018_RS00160 or BCERE0018_RS23115) or (WP_000866483.1 or BCERE0018_RS07340)

16. Xanthine:Oxygen Oxidoreductase (r0504), EC 1.17.3.2
   H2O + O2 + Xanthine -> Hydrogen peroxide + Urate  (cytosol)
   Genes: WP_000940065.1

Genes: BCERE0018_RS01640, BCERE0018_RS01645, WP_000139930.1, WP_001108367.1, BCERE0018_RS18430, BCERE0018_RS10785, BCERE0018_RS24395, BCERE0018_RS13355, BCERE0018_RS12320, WP_001125058.1, BCERE0018_RS16490, WP_001223684.1, WP_000399838.1, BCERE0018_RS19535, BCERE0018_RS14530, WP_000110703.1, WP_001078446.1, BCERE0018_RS23885, BCERE0018_RS06820, BCERE0018_RS19465, WP_001092227.1, BCERE0018_RS28375, WP_001244185.1, WP_000724488.1, WP_000709186.1, BCERE0018_RS19460, WP_002093946.1, WP_001243069.1, BCERE0018_RS08625, BCERE0018_RS00160, BCERE0018_RS23115, WP_000866483.1, BCERE0018_RS07340, WP_000940065.1